One subsystem of AGORA2 Escherichia coli DEC13D, a genome-scale metabolic model of Escherichia coli DEC13D, version 2.01: 4 reactions and 7 genes.

reaction | equation | compartment | EC | gene rule | PMID
Diphosphomevalonate Decarboxylase, Cytosol | (R)-5-Diphosphomevalonate + ATP -> ADP + Carbon dioxide + Isopentenyl diphosphate + hydrogenphosphate | cytosol | - | WP_000137657.1 | -
Isopentenyl-Diphosphate D-Isomerase | Isopentenyl diphosphate <-> Dimethylallyl diphosphate | cytosol | 5.3.3.2 | BE23_RS08210 or WP_001192814.1 | -
(2E,6E)-farnesyl-diphosphate diphosphate-lyase(alpha-farnesene-forming) | Farnesyl diphosphate <-> alpha-Farnesene + Diphosphate | cytosol | - | BE23_RS10725 or WP_001297933.1 | -
Mevalonate Kinase (ATP) Cytosol | ATP + (R)-mevalonate -> (R)-5-phosphonatomevalonate(3-) + ADP + proton | cytosol | - | BE23_RS10630 or WP_001219320.1 | -

Genes: WP_000137657.1, BE23_RS10725, WP_001297933.1, BE23_RS08210, WP_001192814.1, BE23_RS10630, WP_001219320.1

Subsystem: Squalene and cholesterol synthesis